SRR9206247.asm1 (Gibbons-Lab/2021_microbiome_course_data): 4 hydroxyphenylacetate catabolism
Organism: an organism or community that the file does not name
5 reactions and 1 gene.
The model file names no subsystems; reactions are grouped by the subsystem or pathway that their identifiers have in BiGG, VMH, KEGG or MetaCyc, so a group may be only a fragment of its pathway.

- 4-Hydroxyphenylacetate + H+ + NADH + O2 => 3-4-Dihydroxyphenylacetate + H2O + NAD+ in the cytosol. 4 hydroxyphenylacetate 3 monooxygenase nadh (EC 1.14.14.9), no gene assigned.
- 3-4-Dihydroxyphenylacetate + O2 => 2-Hydroxy-5-carboxymethylmuconate-Semialdehyde + H+ in the cytosol. 3 4 dihydroxyphenylacetate 2 3 dioxygenase (EC 1.13.11.15), no gene assigned.
- 2-Hydroxy-5-carboxymethylmuconate-Semialdehyde + H2O + NAD+ => 5-Carboxymethyl-2-hydroxymuconate + 2 H+ + NADH in the cytosol. 4 carboxy 2 hydroxymuconate 6 semialdehyde dehydrogenase (EC 1.1.1.312, 1.2.1.60), no gene assigned.
- 5-Carboxymethyl-2-hydroxymuconate => 5-Carboxy-2-oxohept-3-enedioate in the cytosol. 5 carboxymethyl 2 hydroxymuconate delta isomerase (EC 5.3.3.10), no gene assigned.
- 5-Carboxy-2-oxohept-3-enedioate + H+ => 2-Hydroxyhepta-2-4-dienedioate + CO2 in the cytosol. 5 carboxy 2 oxohept 3 enedioate decarboxylation, encoded by k141_68_16.